Cardiolipin Biosynthesis CL(a-13:0/20:0/a-25:0/a-25:0) (SMP0245985)

Organism: Homo sapiens
Category: Metabolite Pathway / Metabolic

Summary:
Cardiolipin (CL) is an important component of the inner mitochondrial membrane where it constitutes about 20% of the total lipid composition. It is essential for the optimal function of numerous enzymes that are involved in mitochondrial energy metabolism (Wikipedia). Cardiolipin biosynthesis occurs mainly in the mitochondria, but there also exists an alternative synthesis route for CDP-diacylglycerol that takes place in the endoplasmic reticulum. This second route may supplement this pathway. All membrane-localized enzymes are coloured dark green in the image. First, dihydroxyacetone phosphate (or glycerone phosphate) from glycolysis is used by the cytosolic enzyme glycerol-3-phosphate dehydrogenase [NAD(+)] to synthesize sn-glycerol 3-phosphate. Second, the mitochondrial outer membrane enzyme glycerol-3-phosphate acyltransferase esterifies an acyl-group to the sn-1 position of sn-glycerol 3-phosphate to form 1-acyl-sn-glycerol 3-phosphate (lysophosphatidic acid or LPA). Third, the enzyme 1-acyl-sn-glycerol-3-phosphate acyltransferase converts LPA into phosphatidic acid (PA or 1,2-diacyl-sn-glycerol 3-phosphate) by esterifying an acyl-group to the sn-2 position of the glycerol backbone. PA is then transferred to the inner mitochondrial membrane to continue cardiolipin synthesis. Fourth, magnesium-dependent phosphatidate cytidylyltransferase catalyzes the conversion of PA into CDP-diacylglycerol. Fifth, CDP-diacylglycerol--glycerol-3-phosphate 3-phosphatidyltransferase synthesizes phosphatidylglycerophosphate (PGP). Sixth, phosphatidylglycerophosphatase and protein-tyrosine phosphatase dephosphorylates PGP to form phosphatidylglycerol (PG). Last, cardiolipin synthase catalyzes the synthesis of cardiolipin by transferring a phosphatidyl group from a second CDP-diacylglycerol to PG. It requires a divalent metal cation cofactor.

Proteins:
Glycerol-3-phosphate dehydrogenase [NAD(+)], cytoplasmic (GPD1, P21695); 1-Acyl-sn-glycerol-3-phosphate acyltransferase epsilon (AGPAT5, Q9NUQ2); Phosphatidate cytidylyltransferase 2 (CDS2, O95674); CDP-diacylglycerol--glycerol-3-phosphate 3-phosphatidyltransferase, mitochondrial (PGS1, Q32NB8); Phosphatidylglycerophosphatase and protein-tyrosine phosphatase 1 (PTPMT1, Q8WUK0); Cardiolipin synthase (CRLS1, Q9UJA2); Glycerol-3-phosphate acyltransferase

Genes in the diagram:
GPAM

Metabolites:
Anteisotridecanoyl-CoA; CDP-DG(a-25:0/a-25:0); Coenzyme A; Cytidine monophosphate; Cytidine triphosphate; Dihydroxyacetone phosphate; Eicosanoyl-CoA; Glycerol 3-phosphate; Hydrogen Ion; LysoPA(a-13:0/0:0); NAD; NADH; PG(16:0/16:0); Phosphate; Pyrophosphate; Water

Reactions among these elements:
1. Dihydroxyacetone phosphate + NADH => Glycerol 3-phosphate + NAD; catalyst: Glycerol-3-phosphate dehydrogenase [NAD(+)], cytoplasmic (GPD1)
2. Anteisotridecanoyl-CoA + Glycerol 3-phosphate => Coenzyme A + LysoPA(a-13:0/0:0); catalyst: Glycerol-3-phosphate acyltransferase (GPAM)

References:
PMID 16678169, PMID 21173190, PMID 22409430, PMID 18238778, PMID 16460752, PMID 24549054, PMID 7772607, PMID 14702039, PMID 17974005